AGORA2 Helicobacter pylori Hp P 41: Lysine metabolism
Organism: Helicobacter pylori Hp P 41
13 reactions and 17 genes.
Reactions are grouped by the subsystem they have in other AGORA2 strains.

- N2-Acetyl-L-aminoadipyl-delta-phosphate + NADPH => N2-Acetyl-L-aminoadipate semialdehyde + NADP+ + phosphate in the cytoplasm. Lysine biosynthesis AAA pathway 2/AcetylCoA to Lysine, encoded by AYS13_RS06510 or WP_000860896.1. MetaNetX MNXR22677.
- H2O + Lysopine + NADP+ <=> H+ + L-lysine + NADPH + Pyruvate in the cytoplasm. N2-(D-1-carboxylethyl)-L-lysine:NADP+ oxidoreductase (L-lysine-forming), encoded by AYS13_RS06345 or WP_000404563.1.
- H+ + L-lysine => 1,5-Diaminopentane + CO2 in the cytoplasm. lysine decarboxylase (EC 4.1.1.18), encoded by WP_001158570.1 or AYS13_RS03355. MetaNetX MNXR3346.
- L-Aspartate 4-semialdehyde + Pyruvate <=> 4-hydroxy-tetrahydrodipicolinate + H2O + H+ in the cytoplasm. 4-hydroxy-tetrahydrodipicolinate synthase, encoded by 992088.3.579.peg.
- 4-hydroxy-tetrahydrodipicolinate + H+ + NADH <=> H2O + NAD+ + 2,3,4,5-Tetrahydrodipicolinate in the cytoplasm. 4-hydroxy-tetrahydrodipicolinate reductase, encoded by 992088.3.640.peg.
- H2O + Succinyl-CoA + 2,3,4,5-Tetrahydrodipicolinate => CoA + N-Succinyl-2-L-amino-6-oxoheptanedioate in the cytoplasm. tetrahydrodipicolinate succinylase (EC 2.3.1.117), encoded by 992088.3.993.peg. MetaNetX MNXR5036.
- 2-Oxoglutarate + N-Succinyl-LL-2,6-diaminoheptanedioate <=> L-glutamate + N-Succinyl-2-L-amino-6-oxoheptanedioate in the cytoplasm. succinyldiaminopimelate transaminase (EC 2.6.1.17), encoded by 992088.3.995_9.peg. MetaNetX MNXR32377.
- H2O + NAD+ + L-saccharopinate(1-) <=> L-allysine + L-glutamate + H+ + NADH in the cytoplasm. N6-(L-1,3-Dicarboxypropyl)-L-lysine:NAD+ oxidoreductase, encoded by WP_000557665.1. MetaNetX MNXR70279.
- H2O + N6-Acetyl-LL-2,6-diaminoheptanedioate <=> LL-2,6-Diaminoheptanedioate + Acetate in the cytoplasm. N-acetyl-L,L-diaminopimelate deacetylase (EC 3.5.1.47), encoded by 992088.3.870_17.peg. MetaNetX MNXR6536.
- LL-2,6-Diaminoheptanedioate <=> meso-2,6-Diaminoheptanedioate in the cytoplasm. diaminopimelate epimerase (EC 5.1.1.7), encoded by WP_000232365.1 or AYS13_RS04200. MetaNetX MNXR1432.
- meso-2,6-Diaminoheptanedioate + H+ => CO2 + L-lysine in the cytoplasm. diaminopimelate decarboxylase (EC 4.1.1.20), encoded by 992088.3.575_21.peg. MetaNetX MNXR1430.
- H2O + N-Succinyl-LL-2,6-diaminoheptanedioate => LL-2,6-Diaminoheptanedioate + Succinate in the cytoplasm. succinyl-diaminopimelate desuccinylase (EC 3.5.1.18), encoded by 992088.3.355.peg. MetaNetX MNXR4792.
- 2-oxoadipate(2-) + NAD+ + Ammonium <=> 2-aminomuconate(2-) + H2O + H+ + NADH in the cytoplasm. rxn01421, encoded by WP_001169414.1.

Genes: 992088.3.640.peg, 992088.3.579.peg, AYS13_RS06510, WP_000860896.1, AYS13_RS06345, WP_000404563.1, 992088.3.870_17.peg, 992088.3.575_21.peg, WP_000232365.1, AYS13_RS04200, WP_001158570.1, AYS13_RS03355, WP_000557665.1, 992088.3.355.peg, 992088.3.995_9.peg, 992088.3.993.peg, WP_001169414.1